purine nucleobases degradation II (anaerobic) in an organism or community that the file does not name
Subsystem of output_orthofinder_from_ec042 (PaulineGHG/aucomana), a genome-scale metabolic model of an organism or community that the file does not name. It holds 12 reactions and 14 genes.

1. Acetate kinase
   ATP + acetate <=> ADP + acetyl phosphate  (cytosol)
   Genes: (SF3155) or (SF2372)

2. phosphate acetyltransferase
   phosphate + acetyl-CoA <=> acetyl phosphate + coenzyme A  (cytosol)
   Genes: SF2373

3. L-serine dehydratase 2 (L-serine deaminase 2)
   L-serine => H2O + 2-aminoprop-2-enoate  (cytosol)
   Genes: (SF1414) or (SF3152) or (SF2811)

4. xanthine dehydrogenase
   hypoxanthine + H2O + NAD+ <=> 6,8-dihydroxypurine + NADH + H+  (cytosol)
   Genes: (SF2870) or (SF2869) or (SF2868)

5. xanthine dehydrogenase
   6,8-dihydroxypurine + H2O + NAD+ => urate + NADH + H+  (cytosol)
   Genes: (SF2870) or (SF2869) or (SF2868)

6. xanthine dehydrogenase
   xanthine + H2O + NAD+ <=> urate + NADH + H+  (cytosol)
   Genes: (SF2870) or (SF2869) or (SF2868)

7. xanthine dehydrogenase
   purine + H2O + NAD+ => 8-hydroxypurine + NADH + H+  (cytosol)
   Genes: (SF2870) or (SF2869) or (SF2868)

8. formate dehydrogenase-O, major subunit
   formate + NAD+ <=> CO2 + NADH  (cytosol)
   Genes: (SF3970) or (SF1751)

9. formyltetrahydrofolate deformylase
   an N10-formyltetrahydrofolate + H2O => a tetrahydrofolate + formate + H+  (cytosol)
   Genes: SF1232

10. serine hydroxymethyltransferase
   L-serine + a tetrahydrofolate <=> a 5,10-methylenetetrahydrofolate + glycine + H2O  (cytosol)
   Genes: SF2598

11. bifunctional protein FolD [includes: methylenetetrahydrofolat dehydrogenase; methenyltetrahydrofolate cyclohydrolase]
   a 5,10-methylenetetrahydrofolate + NADP+ <=> a 5,10-methenyltetrahydrofolate + NADPH  (cytosol)
   Genes: SF0460

12. bifunctional protein FolD [includes: methylenetetrahydrofolat dehydrogenase; methenyltetrahydrofolate cyclohydrolase]
   a 5,10-methenyltetrahydrofolate + H2O <=> an N10-formyltetrahydrofolate + H+  (cytosol)
   Genes: SF0460